Generated by homology with MetaCyc database (JunGeng/Microbiota-D3): UDP-N-acetylmuramoyl-pentapeptide biosynthesis II (lysine-containing)
Organism: Streptococcus anginosus C238
8 reactions and 9 genes.

- L-glutamate <=> D-glutamate in the system. glutamate racemase (EC 5.1.1.3), encoded by WP_003038626.1. Rhea 12816; KEGG R00260.
- ATP + UDP-N-acetyl-alpha-D-muramoyl-L-alanine + D-glutamate => ADP + H+ + phosphate + UDP-N-acetyl-alpha-D-muramoyl-L-alanyl-D-glutamate in the system. UDP-N-acetylmuramoylalanine--D-glutamate ligase;UDP-N-acetylmuramoyl-L-alaninemdashD-glutamate ligase (EC 6.3.2.9), encoded by WP_003033907.1. Rhea 16430; KEGG R02783.
- ATP + L-lysine + UDP-N-acetyl-alpha-D-muramoyl-L-alanyl-D-glutamate => ADP + UDP-N-acetyl-alpha-D-muramoyl-L-alanyl-gamma-D-glutamyl-L-lysine + H+ + phosphate in the system. UDP-N-acetylmuramoyl-L-alanyl-D-glutamate--L-lysine ligase;UDP-N-acetylmuramoyl-L-alanyl-D-glutamate--lysine ligase (EC 6.3.2.7), encoded by WP_003033933.1. Rhea 17970; KEGG R02786, R02785.
- ATP + UDP-N-acetyl-alpha-D-muramoyl-L-alanyl-gamma-D-glutamyl-L-lysine + D-alanyl-D-alanine => ADP + UDP-N-acetyl-alpha-D-muramoyl-L-alanyl-gamma-D-glutamyl-L-lysyl-D-alanyl-D-alanine + H+ + phosphate in the system. UDP-N-acetylmuramoyl-tripeptide--D-alanyl-D-alanine ligase (EC 6.3.2.10), encoded by WP_003036158.1. Rhea 16086; KEGG R04573.
- ATP + 2 D-alanine => ADP + D-alanyl-D-alanine + H+ + phosphate in the system. D-alanine-D-alanine ligase;D-alaninemdashD-alanine ligase;D-alanine--D-alanine ligase;D-alanine:D-alanine ligase (EC 6.3.2.4), encoded by WP_003035935.1. Rhea 11224; KEGG R01150.
- phosphoenolpyruvate + UDP-N-acetyl-alpha-D-glucosamine => phosphate + UDP-N-acetyl-alpha-D-glucosamine-enolpyruvate in the system. UDP-N-acetylglucosamine 1-carboxyvinyltransferase;UDP-N-acetylglucosamine enolpyruvyl transferase (EC 2.5.1.7), encoded by WP_003034537.1 or WP_003037494.1. Rhea 18682; KEGG R00660.
- NADPH + H+ + UDP-N-acetyl-alpha-D-glucosamine-enolpyruvate => NADP+ + UDP-N-acetyl-alpha-D-muramate in the system. UDP-N-acetylenolpyruvylglucosamine reductase;UDP-N-acetylenolpyruvoylglucosamine reductase (EC 1.3.1.98), encoded by WP_003035047.1. Rhea 12250; KEGG R03192.
- ATP + L-alanine + UDP-N-acetyl-alpha-D-muramate => ADP + UDP-N-acetyl-alpha-D-muramoyl-L-alanine + H+ + phosphate in the system. UDP-N-acetylmuramatemdashL-alanine ligase;UDP-N-acetylmuramate--L-alanine ligase;UDP-N-acetylmuramoyl--L-alanine ligase (EC 6.3.2.8), encoded by WP_003038593.1. Rhea 23373; KEGG R03193.